# Nitrogen cycle - Methylococcus capsulatus
KEGG pathway mca01310
Organism: Methylococcus capsulatus (Prokaryotes > Bacteria > other Gammaproteobacteria > Methylococcus)
Derived from the reference map by orthology, which does not show that the pathway is active here.
Class: Pathway map

Assimilatory nitrate reduction, nitrate => ammonia (module M00531, complete in this genome)
1. Nitrate => Nitrite. Nitrite + Acceptor + H2O <=> Nitrate + Reduced acceptor (R00798, EC 1.7.99.-). Catalysed by assimilatory nitrate reductase catalytic subunit: nasA (MCA0590).
2. Nitrite => Ammonia. Ammonia + 3 NAD+ + 2 H2O <=> Nitrite + 3 NADH + 3 H+ (R00787, EC 1.7.1.4). Catalysed by nitrite reductase [NAD(P)H] small subunit: nirD (MCA0591); nitrite reductase [NAD(P)H] large subunit: nirB (MCA0592). Alternatively: Ammonia + 3 NADP+ + 2 H2O <=> Nitrite + 3 NADPH + 3 H+ (R00789, EC 1.7.1.4). Catalysed by nitrite reductase [NAD(P)H] small subunit: nirD; nitrite reductase [NAD(P)H] large subunit: nirB.

Nitrification, ammonia => nitrite (module M00528, partly present)
1. Ammonia => Hydroxylamine. Ammonia + Oxygen + Ubiquinol <=> Hydroxylamine + H2O + Ubiquinone (R00148, EC 1.14.99.39). Catalysed by methane/ammonia monooxygenase subunit B: pmoB (MCA1796), pmoB2 (MCA2853); methane/ammonia monooxygenase subunit C: pmoC3 (MCA0295), pmoC1 (MCA1798), MCA2855.
2. Hydroxylamine => Nitrite. Hydroxylamine + H2O + 4 Ferricytochrome c <=> Nitrite + 4 Ferrocytochrome c + 5 H+ (R10164, EC 1.7.2.6). Catalysed by hydroxylamine dehydrogenase: MCA0956.

Further reactions
- Nitrogen => Ammonia. 16 ATP + Nitrogen + 8 Reduced ferredoxin + 8 H+ + 16 H2O <=> 16 Orthophosphate + 16 ADP + 8 Oxidized ferredoxin + 2 Ammonia + Hydrogen (R05185, EC 1.18.6.1). Catalysed by nitrogenase molybdenum-iron protein alpha chain: nifD (MCA0230); nitrogenase iron protein NifH: nifH (MCA0229); nitrogenase molybdenum-iron protein beta chain: nifK (MCA0231).
- Nitric oxide => Nitrous oxide. 2 Nitric oxide + 2 Ferrocytochrome c + 2 H+ <=> Nitrous oxide + 2 Ferricytochrome c + H2O (R00294, EC 1.7.2.5). Catalysed by nitric oxide reductase subunit C: MCA2401; nitric oxide reductase subunit B: MCA2400.

Modules complete in this genome
- Assimilatory nitrate reduction, nitrate => ammonia (M00531)
- Nitrogen fixation, nitrogen => ammonia (M00175)
